Cardiolipin Biosynthesis CL(15:0/16:0/i-19:0/i-20:0) (SMP0204883)

Organism: Homo sapiens
Category: Metabolic

Description
Cardiolipin (CL) is an important component of the inner mitochondrial membrane where it constitutes about 20% of the total lipid composition. It is essential for the optimal function of numerous enzymes that are involved in mitochondrial energy metabolism (Wikipedia). Cardiolipin biosynthesis occurs mainly in the mitochondria, but there also exists an alternative synthesis route for CDP-diacylglycerol that takes place in the endoplasmic reticulum. This second route may supplement this pathway. All membrane-localized enzymes are coloured dark green in the image. First, dihydroxyacetone phosphate (or glycerone phosphate) from glycolysis is used by the cytosolic enzyme glycerol-3-phosphate dehydrogenase [NAD(+)] to synthesize sn-glycerol 3-phosphate. Second, the mitochondrial outer membrane enzyme glycerol-3-phosphate acyltransferase esterifies an acyl-group to the sn-1 position of sn-glycerol 3-phosphate to form 1-acyl-sn-glycerol 3-phosphate (lysophosphatidic acid or LPA). Third, the enzyme 1-acyl-sn-glycerol-3-phosphate acyltransferase converts LPA into phosphatidic acid (PA or 1,2-diacyl-sn-glycerol 3-phosphate) by esterifying an acyl-group to the sn-2 position of the glycerol backbone. PA is then transferred to the inner mitochondrial membrane to continue cardiolipin synthesis. Fourth, magnesium-dependent phosphatidate cytidylyltransferase catalyzes the conversion of PA into CDP-diacylglycerol. Fifth, CDP-diacylglycerol--glycerol-3-phosphate 3-phosphatidyltransferase synthesizes phosphatidylglycerophosphate (PGP). Sixth, phosphatidylglycerophosphatase and protein-tyrosine phosphatase dephosphorylates PGP to form phosphatidylglycerol (PG). Last, cardiolipin synthase catalyzes the synthesis of cardiolipin by transferring a phosphatidyl group from a second CDP-diacylglycerol to PG. It requires a divalent metal cation cofactor.

Reactions among these elements
1. Dihydroxyacetone phosphate + NADH => Glycerol 3-phosphate + NAD; enzyme: Glycerol-3-phosphate dehydrogenase [NAD(+)], cytoplasmic (GPD1)
2. CDP-DG(15:0/16:0) + Glycerol 3-phosphate => PGP(15:0/16:0) + Cytidine monophosphate; enzyme: CDP-diacylglycerol--glycerol-3-phosphate 3-phosphatidyltransferase, mitochondrial
3. Pentadecanoyl-CoA + Glycerol 3-phosphate => Coenzyme A + LysoPA(15:0/0:0); enzyme: Glycerol-3-phosphate acyltransferase (GPAM), glycerol-3-phosphate acyltransferase

Proteins
Glycerol-3-phosphate dehydrogenase [NAD(+)], cytoplasmic (GPD1, P21695); 1-Acyl-sn-glycerol-3-phosphate acyltransferase epsilon (AGPAT5, Q9NUQ2); Phosphatidate cytidylyltransferase 2 (CDS2, O95674); CDP-diacylglycerol--glycerol-3-phosphate 3-phosphatidyltransferase, mitochondrial (PGS1, Q32NB8); Phosphatidylglycerophosphatase and protein-tyrosine phosphatase 1 (PTPMT1, Q8WUK0); Cardiolipin synthase (CRLS1, Q9UJA2); Glycerol-3-phosphate acyltransferase

Genes in the diagram
GPAM

Metabolites
CDP-DG(15:0/16:0); CDP-DG(i-19:0/i-20:0); Coenzyme A; Cytidine monophosphate; Cytidine triphosphate; Dihydroxyacetone phosphate; Glycerol 3-phosphate; Hydrogen Ion; LysoPA(15:0/0:0); NAD; NADH; PA(15:0/16:0); Pentadecanoyl-CoA; PG(16:0/16:0); PGP(15:0/16:0); Phosphate; Pyrophosphate; Water

References
PMID 16678169, PMID 21173190, PMID 22409430, PMID 16460752, PMID 24549054, PMID 7772607, PMID 14702039, PMID 17974005